Path2Models BMID000000141167: Carbon fixation pathways in prokaryotes
Organism: Thermobifida fusca (strain YX)
34 reactions and 67 genes.
The model assigns no subsystems; reactions are grouped by the KEGG pathway of their KEGG reaction, so a group may be only a fragment of its pathway. Arrows are two-way because the pipeline did not curate directions.

1. Succinate:CoA ligase (ADP-forming), EC 6.2.1.4, 6.2.1.5
   ADP + phosphate + succinyl-CoA(5-) <=> CoA + succinate(2-) + ATP  (intracellular)
   Genes: sucD or sucC
   KEGG R00405

2. Succinate:(acceptor) oxidoreductase, EC 1.3.5.1, 1.3.99.1
   H(+) + succinate(2-) + FAD <=> H(+) + FADH2 + fumarate(2-)  (intracellular)
   Genes: TFU_RS12185 or TFU_RS12190 or TFU_RS12195
   KEGG R00408

3. (S)-malate hydro-lyase (fumarate-forming), EC 4.2.1.2
   H2O + fumarate(2-) <=> (S)-malate  (intracellular)
   Genes: TFU_RS02290 or MetaCyc_GI42_470_MONOMER
   KEGG R01082

4. (S)-malate:NAD+ oxidoreductase, EC 1.1.1.299, 1.1.1.37, 1.1.1.38
   H(+) + NADH(2-) + oxaloacetate <=> NAD(+) + (S)-malate  (intracellular)
   Genes: TFU_RS00460 or MetaCyc_GI42_97_MONOMER
   KEGG R00342

5. succinyl-CoA:malate CoA-transferase, EC 2.8.3.-
   succinyl-CoA(5-) + (S)-malate <=> (S)-malyl-CoA + succinate(2-)  (intracellular)
   Genes: sucD or sucC
   KEGG R00406

6. 5-methyltetrahydrofolate:NAD+ oxidoreductase, EC 1.5.1.20
   H(+) + NADH(2-) + (6R)-5,10-methylenetetrahydrofolate <=> 5-methyltetrahydrofolate(2-) + NAD(+)  (intracellular)
   Genes: metF or MetaCyc_GI42_1068_MONOMER
   KEGG R07168

7. (S)-3-Hydroxybutanoyl-CoA:NAD+ oxidoreductase, EC 1.1.1.157, 1.1.1.211, 1.1.1.35
   H(+) + NADH(2-) + acetoacetyl-CoA(4-) <=> (S)-3-hydroxybutanoyl-CoA(4-) + NAD(+)  (intracellular)
   Genes: TFU_RS11920
   KEGG R01975

8. (S)-3-Hydroxybutanoyl-CoA hydro-lyase, EC 4.2.1.-, 4.2.1.116, 4.2.1.17, 4.2.1.55
   H2O + crotonoyl-CoA(4-) <=> (S)-3-hydroxybutanoyl-CoA(4-)  (intracellular)
   Genes: TFU_RS00325 or TFU_RS01375 or MetaCyc_GI42_1552_MONOMER
   KEGG R03026

9. isocitrate hydro-lyase (cis-aconitate-forming), EC 4.2.1.3
   H2O + cis-aconitate(3-) <=> isocitrate(3-)  (intracellular)
   Genes: acnA
   KEGG R01900

10. Isocitrate:NADP+ oxidoreductase (decarboxylating), EC 1.1.1.42
   CO(2) + 2-oxoglutarate + NADPH <=> NADP(+) + isocitrate(3-)  (intracellular)
   Genes: TFU_RS12760
   KEGG R00267

11. 3-oxopropanoate:NADP+ oxidoreductase (CoA-malonylating), EC 1.2.1.-, 1.2.1.18, 1.2.1.75
   H(+) + malonyl-CoA(5-) + NADPH <=> CoA + 3-oxopropanoate + NADP(+)  (intracellular)
   Genes: TFU_RS03435
   KEGG R00740

12. 5,10-methylenetetrahydrofolate:NADP+ oxidoreductase, EC 1.5.1.5
   (6R)-5,10-methylenetetrahydrofolate + NADP(+) <=> (6R)-5,10-methenyltetrahydrofolate + NADPH  (intracellular)
   Genes: TFU_RS12775 or MetaCyc_GI42_2600_MONOMER
   KEGG R01220

13. 5,10-Methenyltetrahydrofolate 5-hydrolase (decyclizing), EC 3.5.4.9, 6.3.4.3
   H2O + (6R)-5,10-methenyltetrahydrofolate <=> H(+) + 10-formyltetrahydrofolate(2-)  (intracellular)
   Genes: TFU_RS12775 or MetaCyc_GI42_2600_MONOMER
   KEGG R01655

14. Formate:tetrahydrofolate ligase (ADP-forming), EC 3.5.4.9, 6.3.4.3
   ATP + formate + (6S)-5,6,7,8-tetrahydrofolate <=> 10-formyltetrahydrofolate(2-) + ADP + phosphate  (intracellular)
   Genes: purH or purN
   KEGG R00943

15. formate:NADP+ oxidoreductase, EC 1.2.1.2, 1.2.1.43
   formate + NADP(+) <=> CO(2) + NADPH  (intracellular)
   KEGG R00134

16. 2-oxoglutarate:ferredoxin oxidoreductase (decarboxylating), EC 1.2.7.3
   2 H(+) + CO(2) + 2 reduced ferredoxin + succinyl-CoA(5-) <=> CoA + 2 oxidized ferredoxin + 2-oxoglutarate  (intracellular)
   Genes: TFU_RS13320 or TFU_RS13325 or TFU_RS02825 or sucB or lpdA or TFU_RS12720
   KEGG R01197

17. carbon-monoxide,water:ferredoxin oxidoreductase, EC 1.2.7.4
   CO(2) + reduced ferredoxin <=> oxidized ferredoxin + H2O + carbon monoxide(1+)  (intracellular)
   Genes: TFU_RS12865 or TFU_RS12870
   KEGG R07157

18. pyruvate:ferredoxin 2-oxidoreductase (CoA-acetylating), EC 1.2.7.-, 1.2.7.1
   H(+) + CO(2) + reduced ferredoxin + acetyl-CoA(4-) <=> CoA + oxidized ferredoxin + pyruvate  (intracellular)
   Genes: pdhA or TFU_RS00895 or TFU_RS00900 or lpdA or TFU_RS12720 or pdhA or TFU_RS15185 or TFU_RS15190
   KEGG R01196

19. ATP:pyruvate,phosphate phosphotransferase, EC 2.7.9.1
   pyruvate + ATP + phosphate <=> H(+) + diphosphate(3-) + AMP + phosphoenolpyruvate  (intracellular)
   Genes: ppdK or MetaCyc_GI42_879_MONOMER
   KEGG R00206

20. phosphate:oxaloacetate carboxy-lyase (adding phosphate;phosphoenolpyruvate-forming), EC 4.1.1.31
   H(+) + oxaloacetate + phosphate <=> CO(2) + H2O + phosphoenolpyruvate  (intracellular)
   Genes: TFU_RS12695 or TFU_RS00405
   KEGG R00345

21. ATP:pyruvate,water phosphotransferase, EC 2.7.9.2
   H2O + pyruvate + ATP <=> 2 H(+) + AMP + phosphoenolpyruvate + phosphate  (intracellular)
   Genes: pyk
   KEGG R00199

22. Acetate:CoA ligase (AMP-forming), EC 6.2.1.1
   diphosphate(3-) + AMP + acetyl-CoA(4-) <=> CoA + acetate + ATP  (intracellular)
   Genes: TFU_RS07655 or TFU_RS13965 or acs or MetaCyc_GI42_2846_MONOMER or MetaCyc_GI42_2265_MONOMER or MetaCyc_GI42_2897_MONOMER
   KEGG R00235

23. ATP:acetate phosphotransferase, EC 2.7.2.1, 2.7.2.15
   acetyl phosphate(2-) + ADP <=> acetate + ATP  (intracellular)
   Genes: TFU_RS14785 or MetaCyc_GI42_3009_MONOMER
   KEGG R00315

24. Pyruvate:carbon-dioxide ligase (ADP-forming), EC 6.4.1.1
   pyruvate + ATP + bicarbonate <=> H(+) + oxaloacetate + ADP + phosphate  (intracellular)
   KEGG R00344

25. acetyl-CoA:oxaloacetate C-acetyltransferase [(pro-S)-carboxymethyl-forming, ADP-phosphorylating], EC 2.3.3.8, 4.1.3.6
   CoA + citrate + ATP <=> acetyl-CoA(4-) + oxaloacetate + ADP + phosphate  (intracellular)
   Genes: TFU_RS01230 or TFU_RS01690 or TFU_RS06405 or TFU_RS06545
   KEGG R00352

26. Acetyl-CoA:acetyl-CoA C-acetyltransferase, EC 2.3.1.16, 2.3.1.9
   CoA + acetoacetyl-CoA(4-) <=> 2 acetyl-CoA(4-)  (intracellular)
   Genes: TFU_RS01260 or TFU_RS02175 or TFU_RS07525 or TFU_RS11895
   KEGG R00238

27. Acetyl-CoA:carbon-dioxide ligase (ADP-forming), EC 6.4.1.2
   H(+) + malonyl-CoA(5-) + ADP + phosphate <=> acetyl-CoA(4-) + ATP + bicarbonate  (intracellular)
   Genes: TFU_RS04720 or TFU_RS06140 or TFU_RS12710
   KEGG R00742

28. Propanoyl-CoA:carbon-dioxide ligase (ADP-forming), EC 6.4.1.3
   H(+) + (S)-methylmalonyl-CoA(5-) + ADP + phosphate <=> ATP + bicarbonate + propionyl-CoA(4-)  (intracellular)
   Genes: TFU_RS12700
   KEGG R01859

29. acetyl-CoA:phosphate acetyltransferase, EC 2.3.1.8
   CoA + acetyl phosphate(2-) <=> acetyl-CoA(4-) + phosphate  (intracellular)
   KEGG R00230

30. (3S)-citryl-CoA oxaloacetate-lyase (acetyl-CoA-forming), EC 4.1.3.34
   acetyl-CoA(4-) + oxaloacetate <=> (3S)-citryl-CoA(6-)  (intracellular)
   Genes: MetaCyc_GI42_348_MONOMER or MetaCyc_GI42_1299_MONOMER
   KEGG R00354

31. citrate hydro-lyase (cis-aconitate-forming), EC 4.2.1.3, 4.2.1.4
   H2O + cis-aconitate(3-) <=> citrate  (intracellular)
   Genes: acnA or MetaCyc_GI42_1929_MONOMER
   KEGG R01325

32. (R)-Methylmalonyl-CoA CoA-carbonylmutase, EC 5.4.99.2
   succinyl-CoA(5-) <=> (R)-methylmalonyl-CoA(5-)  (intracellular)
   Genes: TFU_RS13740 or scpA or icmF
   KEGG R00833

33. Methylmalonyl-CoA epimerase, EC 5.1.99.1
   (R)-methylmalonyl-CoA(5-) <=> (S)-methylmalonyl-CoA(5-)  (intracellular)
   Genes: mce
   KEGG R02765

34. 3-Hydroxypropionyl-CoA hydro-lyase, EC 4.2.1.116, 4.2.1.17
   H2O + acryloyl-CoA(4-) <=> 3-hydroxypropanoyl-CoA(4-)  (intracellular)
   Genes: TFU_RS00325 or TFU_RS01375
   KEGG R03045

Genes: TFU_RS07655, TFU_RS13965, acs, MetaCyc_GI42_2846_MONOMER, MetaCyc_GI42_2265_MONOMER, MetaCyc_GI42_2897_MONOMER, TFU_RS13320, TFU_RS13325, TFU_RS02825, sucB, lpdA, TFU_RS12720, sucD, sucC, TFU_RS02290, MetaCyc_GI42_470_MONOMER, acnA, MetaCyc_GI42_1929_MONOMER, TFU_RS00460, MetaCyc_GI42_97_MONOMER, TFU_RS00325, TFU_RS01375, MetaCyc_GI42_1552_MONOMER, TFU_RS01260, TFU_RS02175, TFU_RS07525, TFU_RS11895, TFU_RS13740, scpA, icmF, mce, TFU_RS12700, TFU_RS14785, MetaCyc_GI42_3009_MONOMER, TFU_RS12760, TFU_RS12695, TFU_RS00405, ppdK, MetaCyc_GI42_879_MONOMER, TFU_RS03435, TFU_RS12185, TFU_RS12190, TFU_RS12195, metF, MetaCyc_GI42_1068_MONOMER, TFU_RS12775, MetaCyc_GI42_2600_MONOMER, TFU_RS12865, TFU_RS12870, TFU_RS11920, TFU_RS04720, TFU_RS06140, TFU_RS12710, purH, purN, pdhA, TFU_RS00895, TFU_RS00900, TFU_RS15185, TFU_RS15190, TFU_RS01230, TFU_RS01690, TFU_RS06405, TFU_RS06545, pyk, MetaCyc_GI42_348_MONOMER, MetaCyc_GI42_1299_MONOMER